# De Novo Triacylglycerol Biosynthesis TG(18:1(11Z)/20:2(11Z,14Z)/24:0) (SMP0075019, PW076035)

Organism: Bos taurus
Category: Metabolic

## Summary
A triglyceride (TG, triacylglycerol, TAG, or triacylglyceride) is an ester derived from glycerol and three fatty acids. Triglycerides are the main constituents of body fat in humans and other animals, as well as vegetable fat. They are also present in the blood to enable the bidirectional transference of adipose fat and blood glucose from the liver, and are a major component of human skin oils (Wikipedia). De novo biosynthesis of triglycerides is also known as the phosphatidic acid pathway, and it is mainly associated with the liver and adipose tissue. All membrane-localized enzymes are coloured dark green in the image. First, dihydroxyacetone phosphate (or glycerone phosphate) from glycolysis is used by the cytosolic enzyme glycerol-3-phosphate dehydrogenase [NAD(+)] to synthesize sn-glycerol 3-phosphate. Second, the mitochondrial outer membrane enzyme glycerol-3-phosphate acyltransferase esterifies an acyl-group to the sn-1 position of sn-glycerol 3-phosphate to form 1-acyl-sn-glycerol 3-phosphate (lysophosphatidic acid or LPA). The next three steps are localized to the endoplasmic reticulum membrane. The enzyme 1-acyl-sn-glycerol-3-phosphate acyltransferase converts LPA into phosphatidic acid (1,2-diacyl-sn-glycerol 3-phosphate) by esterifying an acyl-group to the sn-2 position of the glycerol backbone. Next, magnesium-dependent phosphatidate phosphatase catalyzes the conversion of phosphatidic acid into diacylglycerol. Last, the enzyme diacylglycerol O-acyltransferase synthesizes triacylglycerol from diacylglycerol and a fatty acyl-CoA.

## Proteins
Glycerol-3-phosphate dehydrogenase [NAD(+)], cytoplasmic (GPD1, Q5EA88); Dihydroxyacetone phosphate acyltransferase (GNPAT, A4IF87); Lipin 1 (LPIN1, E1BPE8); Diacylglycerol O-acyltransferase 1 (DGAT1, Q8MK44); 1-acyl-sn-glycerol-3-phosphate acyltransferase alpha (AGPAT1, Q95JH2)

## Metabolites
Coenzyme A; DG(18:1(11Z)/20:2(11Z,14Z)/0:0); Dihydroxyacetone phosphate; Eicosadienoyl-CoA; Glycerol 3-phosphate; Hydrogen Ion; LPA(18:1(11Z)/0:0); NAD; NADH; PA(18:1(11Z)/20:2(11Z,14Z)); Phosphate; TG(18:1(11Z)/20:2(11Z,14Z)/24:0); Tetracosanoyl-CoA; Water; cis-Vaccenoyl-CoA

## Steps
1. NADH + Dihydroxyacetone phosphate + Hydrogen Ion => NAD + Glycerol 3-phosphate; catalysed by Glycerol-3-phosphate dehydrogenase [NAD(+)], cytoplasmic (GPD1)
2. Glycerol 3-phosphate + cis-Vaccenoyl-CoA => Coenzyme A + LPA(18:1(11Z)/0:0); catalysed by Dihydroxyacetone phosphate acyltransferase (GNPAT)
3. Transport: LPA(18:1(11Z)/0:0) [Mitochondrial Outer Membrane] => LPA(18:1(11Z)/0:0) [Endoplasmic Reticulum Membrane]
4. Eicosadienoyl-CoA + LPA(18:1(11Z)/0:0) => Coenzyme A + PA(18:1(11Z)/20:2(11Z,14Z)); catalysed by 1-acyl-sn-glycerol-3-phosphate acyltransferase alpha (AGPAT1)
5. Water + PA(18:1(11Z)/20:2(11Z,14Z)) => DG(18:1(11Z)/20:2(11Z,14Z)/0:0) + Phosphate; catalysed by Lipin 1 (LPIN1)
6. Tetracosanoyl-CoA + DG(18:1(11Z)/20:2(11Z,14Z)/0:0) => Coenzyme A + TG(18:1(11Z)/20:2(11Z,14Z)/24:0); catalysed by Diacylglycerol O-acyltransferase 1 (DGAT1)

## Linked pathways
Glycolysis via Dihydroxyacetone phosphate